bin5.fa_assembly.RAST.mdl (vicru93/Community-scale-metabolic-modelling-in-AD): Oxidative Phosphorylation
Organism: an organism or community that the file does not name
8 reactions and 20 genes.
The model file names no subsystems; reactions are grouped by the subsystem or pathway that their identifiers have in BiGG, VMH, KEGG or MetaCyc, so a group may be only a fragment of its pathway.

- FADH2 + Ubiquinone-8 -> FAD + H+ + Ubiquinol-8 in the cytosol. succinate dehyrdogenase, encoded by bin5.fa_assembly.RAST.CDS.2035_mRNA and bin5.fa_assembly.RAST.CDS.1564_mRNA and bin5.fa_assembly.RAST.CDS.2035 and bin5.fa_assembly.RAST.CDS.1565 and bin5.fa_assembly.RAST.CDS.2034 and bin5.fa_assembly.RAST.CDS.1562_mRNA and bin5.fa_assembly.RAST.CDS.1563_mRNA and bin5.fa_assembly.RAST.CDS.1565_mRNA and bin5.fa_assembly.RAST.CDS.2034_mRNA and bin5.fa_assembly.RAST.CDS.1563 and bin5.fa_assembly.RAST.CDS.1564 and bin5.fa_assembly.RAST.CDS.1562.
- NADH + H+ + 2-Demethylmenaquinone 8 -> NAD + 2-Demethylmenaquinol 8 in the cytosol. quinone reductase (EC 1.6.5.3, 1.6.5.2), encoded by bin5.fa_assembly.RAST.CDS.972_mRNA and bin5.fa_assembly.RAST.CDS.972.
- L-Lactate + Ubiquinone-8 -> Pyruvate + Ubiquinol-8 in the cytosol. lactate oxidation (EC 1.1.2.3), encoded by bin5.fa_assembly.RAST.CDS.1863_mRNA and bin5.fa_assembly.RAST.CDS.1863.
- 2 H+ [cytosol] + H2 [cytosol] + Ubiquinone-8 [cytosol] -> 2 H+ [extracellular space] + Ubiquinol-8 [cytosol]. hydrogenase (ubiquinone-8: 2 protons) (periplasm) (EC 1.18.99.1), encoded by bin5.fa_assembly.RAST.CDS.467 and bin5.fa_assembly.RAST.CDS.467_mRNA.
- H+ [extracellular space] + Nitrate [cytosol] + Ubiquinol-8 [cytosol] -> H2O [cytosol] + Nitrite [cytosol] + Ubiquinone-8 [cytosol]. Nitrate reductase (Ubiquinol-8) (periplasm) (EC 1.7.99.4), encoded by bin5.fa_assembly.RAST.CDS.1558_mRNA and bin5.fa_assembly.RAST.CDS.1558.
- NADH + H+ + Menaquinone 8 -> NAD + Menaquinol 8 in the cytosol. NADH dehydrogenase (menaquinone-8 & 0 protons) (EC 1.6.5.3), encoded by bin5.fa_assembly.RAST.CDS.972_mRNA and bin5.fa_assembly.RAST.CDS.972.
- H+ [extracellular space] + Nitrate [cytosol] + Menaquinol 8 [cytosol] -> H2O [cytosol] + Nitrite [cytosol] + Menaquinone 8 [cytosol]. Nitrate reductase (Menaquinol-8) (periplasm), encoded by bin5.fa_assembly.RAST.CDS.1558_mRNA and bin5.fa_assembly.RAST.CDS.1558.
- L-Lactate + Menaquinone 8 -> Pyruvate + Menaquinol 8 in the cytosol. L-Lactate dehydrogenase (menaquinone) (EC 1.1.2.3), encoded by bin5.fa_assembly.RAST.CDS.1863_mRNA and bin5.fa_assembly.RAST.CDS.1863.

Genes: bin5.fa_assembly.RAST.CDS.2035_mRNA, bin5.fa_assembly.RAST.CDS.1564_mRNA, bin5.fa_assembly.RAST.CDS.2035, bin5.fa_assembly.RAST.CDS.1565, bin5.fa_assembly.RAST.CDS.2034, bin5.fa_assembly.RAST.CDS.1562_mRNA, bin5.fa_assembly.RAST.CDS.1563_mRNA, bin5.fa_assembly.RAST.CDS.1565_mRNA, bin5.fa_assembly.RAST.CDS.2034_mRNA, bin5.fa_assembly.RAST.CDS.1563, bin5.fa_assembly.RAST.CDS.1564, bin5.fa_assembly.RAST.CDS.1562, bin5.fa_assembly.RAST.CDS.972_mRNA, bin5.fa_assembly.RAST.CDS.972, bin5.fa_assembly.RAST.CDS.1863_mRNA, bin5.fa_assembly.RAST.CDS.1863, bin5.fa_assembly.RAST.CDS.467, bin5.fa_assembly.RAST.CDS.467_mRNA, bin5.fa_assembly.RAST.CDS.1558_mRNA, bin5.fa_assembly.RAST.CDS.1558